A KEGG organism pathway
Organism: Legionella pneumophila subsp. pneumophila LPE509 (Prokaryotes > Bacteria > other Gammaproteobacteria > Legionella)
Genes are placed on KEGG's reference pathway by orthology. The organism may not use every step.

[Reactions]
Glycine => L-Serine. 5,10-Methylenetetrahydrofolate + Glycine + H2O <=> Tetrahydrofolate + L-Serine (R00945, EC 2.1.2.1). Catalysed by glycine hydroxymethyltransferase: LPE509_02487.
2-Phospho-D-glycerate <=> Phosphoenolpyruvate. 2-Phospho-D-glycerate <=> Phosphoenolpyruvate + H2O (R00658, EC 4.2.1.11). Catalysed by enolase 1/2/3: LPE509_01141.
Phosphoenolpyruvate => Oxaloacetate. Orthophosphate + Oxaloacetate <=> H2O + Phosphoenolpyruvate + CO2 (R00345, EC 4.1.1.31). Catalysed by phosphoenolpyruvate carboxylase: LPE509_01592.
Oxaloacetate => (S)-Malate. (S)-Malate + NAD+ <=> Oxaloacetate + NADH + H+ (R00342, EC 1.1.1.37). Catalysed by malate dehydrogenase: LPE509_00733.
Acetate <=> Acetyl phosphate. ATP + Acetate <=> ADP + Acetyl phosphate (R00315, EC 2.7.2.1). Catalysed by acetate kinase: LPE509_00828.
Acetyl phosphate <=> Acetyl-CoA. Acetyl-CoA + Orthophosphate <=> CoA + Acetyl phosphate (R00230, EC 2.3.1.8). Catalysed by phosphate acetyltransferase: LPE509_00829, LPE509_01099.
Acetate <=> Acetyl-CoA. ATP + Acetate + CoA <=> AMP + Diphosphate + Acetyl-CoA (R00235, EC 6.2.1.1). Catalysed by acetyl-CoA synthetase: LPE509_03111.
(2R)-3-Sulfolactate => 3-Sulfopyruvate. (2R)-3-Sulfolactate + NAD+ <=> 3-Sulfopyruvate + NADH + H+ (R07136, EC 1.1.1.37). Catalysed by malate dehydrogenase: LPE509_00733.
Glycerone phosphate <=> D-Fructose 1,6-bisphosphate. D-Fructose 1,6-bisphosphate <=> Glycerone phosphate + D-Glyceraldehyde 3-phosphate (R01068, EC 4.1.2.13). Catalysed by fructose-bisphosphate aldolase, class I: LPE509_02750.
D-Fructose 6-phosphate => D-Fructose 1,6-bisphosphate. ATP + D-Fructose 6-phosphate <=> ADP + D-Fructose 1,6-bisphosphate (R00756, EC 2.7.1.11). Catalysed by ATP-dependent phosphofructokinase / diphosphate-dependent phosphofructokinase: LPE509_01277.
3-Phosphonooxypyruvate => O-Phospho-L-serine. O-Phospho-L-serine + 2-Oxoglutarate <=> 3-Phosphonooxypyruvate + L-Glutamate (R04173, EC 2.6.1.52). Catalysed by phosphoserine aminotransferase: LPE509_01785.
L-Serine => 5,10-Methylenetetrahydromethanopterin. L-Serine + 5,6,7,8-Tetrahydromethanopterin <=> 5,10-Methylenetetrahydromethanopterin + Glycine + H2O (R09099, EC 2.1.2.1). Catalysed by glycine hydroxymethyltransferase: LPE509_02487.
2-Phospho-D-glycerate <=> 3-Phospho-D-glycerate (R01518, EC 5.4.2.12). Catalysed by 2,3-bisphosphoglycerate-independent phosphoglycerate mutase: LPE509_02716.
Formate => CO2. Formate + NAD+ <=> H+ + CO2 + NADH (R00519, EC 1.17.1.9). Catalysed by formate dehydrogenase: LPE509_02940.
Pyruvate => Phosphoenolpyruvate. ATP + Pyruvate + H2O <=> AMP + Phosphoenolpyruvate + Orthophosphate (R00199, EC 2.7.9.2). Catalysed by pyruvate, water dikinase: LPE509_02413.

Name of this pathway: Methane metabolism - Legionella pneumophila subsp. pneumophila LPE509
KEGG pathway lpu00680
Class: Metabolism > Energy metabolism
